Organism: Yersinia pseudotuberculosis PB1/+
Category: Metabolite Pathway / Metabolic
Propagated by homology from SMP0290485

## Description
The areCBA operon in Acinetobacter sp. strain ADP1 is activated in response to the presence of aromatic compounds, particularly benzyl acetate, which diffuses into the bacterial cell when its extracellular concentration reaches a threshold level. Upon entry into the cell, benzyl acetate serves as an inducer that triggers the transcriptional activation of the operon through the action of the regulatory protein AreR. AreR, a member of the NtrC/XylR family, binds to specific regulatory sequences located upstream of the promoter region of the areCBA operon, enhancing the RNA polymerase recruitment and initiation of transcription. The operon comprises three genes: areA, areB, and areC. The AreA protein, an esterase, catalyzes the hydrolysis of benzyl acetate, converting it into benzyl alcohol and acetic acid, thereby initiating the degradation process. Subsequently, the alcohol is converted into benzaldehyde by the action of AreB, an alcohol dehydrogenase, which facilitates the oxidation of benzyl alcohol to its corresponding aldehyde. Finally, AreC, a dehydrogenase, further processes benzaldehyde into salicylate, which integrates into the β-ketoadipate pathway for subsequent degradation, allowing the bacteria to utilize these aromatic compounds as carbon sources. This structured sequence of reactions, coupled with AreR's regulatory function, ensures efficient catabolism of benzyl alkanoates, allowing Acinetobacter sp. strain ADP1 to thrive in environments rich in these compounds. The coordinate induction of the areCBA operon through AreR exemplifies a finely tuned mechanism that responds dynamically to environmental cues, ultimately facilitating the bacterium's adaptability and metabolic versatility.

Pathway: Catabolism of benzyl esters into benzoates (areCBA operon) (SMP0535976)